# Cardiolipin Biosynthesis CL(i-12:0/i-20:0/i-24:0/i-21:0) (SMP0053968, PW054876)

Organism: Homo sapiens
Category: Disease

## Summary
Cardiolipin (CL) is an important component of the inner mitochondrial membrane where it constitutes about 20% of the total lipid composition. It is essential for the optimal function of numerous enzymes that are involved in mitochondrial energy metabolism. (Wikipedia) Cardiolipin biosynthesis occurs mainly in the mitochondria, but there also exists an alternative synthesis route for CDP-diacylglycerol that takes place in the endoplasmic reticulum. This second route may supplement this pathway. All membrane-localized enzymes are coloured dark green in the image. First, dihydroxyacetone phosphate (or glycerone phosphate) from glycolysis is used by the cytosolic enzyme glycerol-3-phosphate dehydrogenase [NAD(+)] to synthesize sn-glycerol 3-phosphate. Second, the mitochondrial outer membrane enzyme glycerol-3-phosphate acyltransferase esterifies an acyl-group to the sn-1 position of sn-glycerol 3-phosphate to form 1-acyl-sn-glycerol 3-phosphate (lysophosphatidic acid or LPA). Third, the enzyme 1-acyl-sn-glycerol-3-phosphate acyltransferase converts LPA into phosphatidic acid (PA or 1,2-diacyl-sn-glycerol 3-phosphate) by esterifying an acyl-group to the sn-2 position of the glycerol backbone. PA is then transferred to the inner mitochondrial membrane to continue cardiolipin synthesis. Fourth, magnesium-dependent phosphatidate cytidylyltransferase catalyzes the conversion of PA into CDP-diacylglycerol. Fifth, CDP-diacylglycerol--glycerol-3-phosphate 3-phosphatidyltransferase synthesizes phosphatidylglycerophosphate (PGP). Sixth, phosphatidylglycerophosphatase and protein-tyrosine phosphatase dephosphorylates PGP to form phosphatidylglycerol (PG). Last, cardiolipin synthase catalyzes the synthesis of cardiolipin by transferring a phosphatidyl group from a second CDP-diacylglycerol to PG. It requires a divalent metal cation cofactor. Newly synthesized cardiolipins undergo remodeling, a process carried out by the enzyme tafazzin. A mutated tafazzin gene disrupts this post-synthetic remodeling and causes Barth syndrome (BTHS), an X-linked human disease (PMID: 16973164). BTHS patients seem to lack acyl specificity and consequently, many potential cardiolipin species can exist (PMID: 16226238).

## Proteins
Phosphatidate cytidylyltransferase 2 (CDS2, O95674); Cardiolipin synthase (CRLS1, Q9UJA2); CDP-diacylglycerol--glycerol-3-phosphate 3-phosphatidyltransferase, mitochondrial (PGS1, Q32NB8); Glycerol-3-phosphate acyltransferase 1, mitochondrial (GPAM, Q9HCL2); Glycerol-3-phosphate dehydrogenase [NAD(+)], cytoplasmic (GPD1, P21695); Phosphatidylglycerophosphatase and protein-tyrosine phosphatase 1 (PTPMT1, Q8WUK0); 1-acyl-sn-glycerol-3-phosphate acyltransferase epsilon (AGPAT5, Q9NUQ2)

## Metabolites
CDP-DG(i-12:0/i-20:0); CDP-DG(i-24:0/i-21:0); CL(i-12:0/i-20:0/i-24:0/i-21:0); Coenzyme A; Cytidine monophosphate; Cytidine triphosphate; Dihydroxyacetone phosphate; Glycerol 3-phosphate; Hydrogen Ion; Isododecanoyl-CoA; Isoeicosanoyl-CoA; LPA(i-12:0/0:0); NAD; NADH; PA(i-12:0/i-20:0); PG(i-12:0/i-20:0); PGP(i-12:0/i-20:0); Phosphate; Pyrophosphate; Water

## Steps
1. NADH + Dihydroxyacetone phosphate + Hydrogen Ion => NAD + Glycerol 3-phosphate; catalyst: Glycerol-3-phosphate dehydrogenase [NAD(+)], cytoplasmic (GPD1)
2. Isododecanoyl-CoA + Glycerol 3-phosphate => Coenzyme A + LPA(i-12:0/0:0); catalyst: Glycerol-3-phosphate acyltransferase 1, mitochondrial (GPAM)
3. LPA(i-12:0/0:0) + Isoeicosanoyl-CoA => Coenzyme A + PA(i-12:0/i-20:0); catalyst: 1-acyl-sn-glycerol-3-phosphate acyltransferase epsilon (AGPAT5)
4. Cytidine triphosphate + PA(i-12:0/i-20:0) => CDP-DG(i-12:0/i-20:0) + Pyrophosphate; catalyst: Phosphatidate cytidylyltransferase 2 (CDS2); EC 2.7.7.41
5. CDP-DG(i-12:0/i-20:0) + Glycerol 3-phosphate => Cytidine monophosphate + PGP(i-12:0/i-20:0); catalyst: CDP-diacylglycerol--glycerol-3-phosphate 3-phosphatidyltransferase, mitochondrial (PGS1); EC 2.7.8.5
6. Water + PGP(i-12:0/i-20:0) => Phosphate + PG(i-12:0/i-20:0); catalyst: Phosphatidylglycerophosphatase and protein-tyrosine phosphatase 1 (PTPMT1)
7. CDP-DG(i-24:0/i-21:0) + PG(i-12:0/i-20:0) => Cytidine monophosphate + CL(i-12:0/i-20:0/i-24:0/i-21:0); catalyst: Cardiolipin synthase (CRLS1)

## Linked pathways
Glycolysis via Dihydroxyacetone phosphate

## References
PMID 16678169, PMID 21173190, PMID 22409430, PMID 18238778, PMID 16460752, PMID 24549054, PMID 7772607, PMID 14702039, PMID 17974005